One subsystem of Generated by homology with MetaCyc database (JunGeng/Microbiota-D3), a genome-scale metabolic model of Roseburia hominis: 7 reactions and 8 genes.

reaction | equation | compartment | EC | gene rule | PMID
4-hydroxy-tetrahydrodipicolinate synthase | L-aspartate 4-semialdehyde + pyruvate -> (2S,4S)-4-hydroxy-2,3,4,5-tetrahydrodipicolinate + H+ + H2O | system | 4.3.3.7 | WP_014079232.1 | 20503968
4-hydroxy-tetrahydrodipicolinate reductase | (2S,4S)-4-hydroxy-2,3,4,5-tetrahydrodipicolinate + NADH-P-OR-NOP + H+ -> (S)-2,3,4,5-tetrahydrodipicolinate + NAD(P)+ + H2O | system | 1.17.1.8 | WP_014079234.1 | 4378965
L,L-diaminopimelate aminotransferase | 2-oxoglutarate + L,L-diaminopimelate <-> (S)-2,3,4,5-tetrahydrodipicolinate + L-glutamate + H+ + H2O | system | 2.6.1.83 | WP_014079223.1 | -
diaminopimelate epimerase | L,L-diaminopimelate <-> meso-diaminopimelate | system | 5.1.1.7 | WP_014079976.1 or WP_014080341.1 | -
diaminopimelate decarboxylase | meso-diaminopimelate + H+ -> CO2 + L-lysine | system | 4.1.1.20 | WP_014079248.1 | -
aspartate kinase;aspartokinase | ATP + L-aspartate -> ADP + L-aspartyl-4-phosphate | system | 2.7.2.4 | WP_014080642.1 | -
aspartate semialdehyde dehydrogenase;aspartate-beta-semialdehyde dehydrogenase;aspartate-semialdehyde dehydrogenase | L-aspartate 4-semialdehyde + NADP+ + phosphate <-> L-aspartyl-4-phosphate + NADPH + H+ | system | 1.2.1.11 | WP_014079869.1 | -

Genes: WP_014079232.1, WP_014079976.1, WP_014080341.1, WP_014079248.1, WP_014079234.1, WP_014080642.1, WP_014079869.1, WP_014079223.1

Subsystem: L-lysine biosynthesis VI